# Cardiolipin Biosynthesis CL(i-12:0/a-13:0/i-20:0/a-13:0) (SMP0049697, PW050605)

Organism: Homo sapiens
Category: Disease

## Summary
Cardiolipin (CL) is an important component of the inner mitochondrial membrane where it constitutes about 20% of the total lipid composition. It is essential for the optimal function of numerous enzymes that are involved in mitochondrial energy metabolism. (Wikipedia) Cardiolipin biosynthesis occurs mainly in the mitochondria, but there also exists an alternative synthesis route for CDP-diacylglycerol that takes place in the endoplasmic reticulum. This second route may supplement this pathway. All membrane-localized enzymes are coloured dark green in the image. First, dihydroxyacetone phosphate (or glycerone phosphate) from glycolysis is used by the cytosolic enzyme glycerol-3-phosphate dehydrogenase [NAD(+)] to synthesize sn-glycerol 3-phosphate. Second, the mitochondrial outer membrane enzyme glycerol-3-phosphate acyltransferase esterifies an acyl-group to the sn-1 position of sn-glycerol 3-phosphate to form 1-acyl-sn-glycerol 3-phosphate (lysophosphatidic acid or LPA). Third, the enzyme 1-acyl-sn-glycerol-3-phosphate acyltransferase converts LPA into phosphatidic acid (PA or 1,2-diacyl-sn-glycerol 3-phosphate) by esterifying an acyl-group to the sn-2 position of the glycerol backbone. PA is then transferred to the inner mitochondrial membrane to continue cardiolipin synthesis. Fourth, magnesium-dependent phosphatidate cytidylyltransferase catalyzes the conversion of PA into CDP-diacylglycerol. Fifth, CDP-diacylglycerol--glycerol-3-phosphate 3-phosphatidyltransferase synthesizes phosphatidylglycerophosphate (PGP). Sixth, phosphatidylglycerophosphatase and protein-tyrosine phosphatase dephosphorylates PGP to form phosphatidylglycerol (PG). Last, cardiolipin synthase catalyzes the synthesis of cardiolipin by transferring a phosphatidyl group from a second CDP-diacylglycerol to PG. It requires a divalent metal cation cofactor. Newly synthesized cardiolipins undergo remodeling, a process carried out by the enzyme tafazzin. A mutated tafazzin gene disrupts this post-synthetic remodeling and causes Barth syndrome (BTHS), an X-linked human disease (PMID: 16973164). BTHS patients seem to lack acyl specificity and consequently, many potential cardiolipin species can exist (PMID: 16226238).

## Reactions
1. NADH + Dihydroxyacetone phosphate + Hydrogen Ion => NAD + Glycerol 3-phosphate; catalysed by Glycerol-3-phosphate dehydrogenase [NAD(+)], cytoplasmic (GPD1)
2. Isododecanoyl-CoA + Glycerol 3-phosphate => Coenzyme A + LPA(i-12:0/0:0); catalysed by Glycerol-3-phosphate acyltransferase 1, mitochondrial (GPAM)
3. LPA(i-12:0/0:0) + Anteisotridecanoyl-CoA => Coenzyme A + PA(i-12:0/a-13:0); catalysed by 1-acyl-sn-glycerol-3-phosphate acyltransferase epsilon (AGPAT5)
4. Cytidine triphosphate + PA(i-12:0/a-13:0) => CDP-DG(i-12:0/a-13:0) + Pyrophosphate; catalysed by Phosphatidate cytidylyltransferase 2 (CDS2); EC 2.7.7.41
5. CDP-DG(i-12:0/a-13:0) + Glycerol 3-phosphate => Cytidine monophosphate + PGP(i-12:0/a-13:0); catalysed by CDP-diacylglycerol--glycerol-3-phosphate 3-phosphatidyltransferase, mitochondrial (PGS1); EC 2.7.8.5
6. Water + PGP(i-12:0/a-13:0) => PG(i-12:0/a-13:0) + Phosphate; catalysed by Phosphatidylglycerophosphatase and protein-tyrosine phosphatase 1 (PTPMT1)
7. CDP-DG(i-20:0/a-13:0) + PG(i-12:0/a-13:0) => Cytidine monophosphate + CL(i-12:0/a-13:0/i-20:0/a-13:0); catalysed by Cardiolipin synthase (CRLS1)

## Linked pathways
Glycolysis via Dihydroxyacetone phosphate

## Proteins
Phosphatidate cytidylyltransferase 2 (CDS2, O95674); Cardiolipin synthase (CRLS1, Q9UJA2); CDP-diacylglycerol--glycerol-3-phosphate 3-phosphatidyltransferase, mitochondrial (PGS1, Q32NB8); Glycerol-3-phosphate acyltransferase 1, mitochondrial (GPAM, Q9HCL2); Glycerol-3-phosphate dehydrogenase [NAD(+)], cytoplasmic (GPD1, P21695); Phosphatidylglycerophosphatase and protein-tyrosine phosphatase 1 (PTPMT1, Q8WUK0); 1-acyl-sn-glycerol-3-phosphate acyltransferase epsilon (AGPAT5, Q9NUQ2)

## Metabolites
Anteisotridecanoyl-CoA; CDP-DG(i-12:0/a-13:0); CDP-DG(i-20:0/a-13:0); CL(i-12:0/a-13:0/i-20:0/a-13:0); Coenzyme A; Cytidine monophosphate; Cytidine triphosphate; Dihydroxyacetone phosphate; Glycerol 3-phosphate; Hydrogen Ion; Isododecanoyl-CoA; LPA(i-12:0/0:0); NAD; NADH; PA(i-12:0/a-13:0); PG(i-12:0/a-13:0); PGP(i-12:0/a-13:0); Phosphate; Pyrophosphate; Water

## References
PMID 16678169, PMID 21173190, PMID 22409430, PMID 18238778, PMID 16460752, PMID 24549054, PMID 7772607, PMID 14702039, PMID 17974005